One subsystem of SRR9222348.asm1 (Gibbons-Lab/2021_microbiome_course_data), a genome-scale metabolic model of an organism or community that the file does not name: 7 reactions and 6 genes.
The model file names no subsystems; reactions are grouped by the subsystem or pathway that their identifiers have in BiGG, VMH, KEGG or MetaCyc, so a group may be only a fragment of its pathway.

reaction | equation | compartment | EC | gene rule | PMID
A6PAG | ATP + D-Galactose => ADP + D-Galactose 6-phosphate + H+ | cytosol | - | - | -
CD6P | CTP + D-Fructose 6-phosphate => CDP + D-Fructose 1,6-bisphosphate + H+ | cytosol | - | k141_479_44 | -
D Fructose 1 phosphate D glyceraldehyde 3 phosphate lyase | D-Fructose 1-phosphate <=> Dihydroxyacetone phosphate + D-Glyceraldehyde | cytosol | 4.1.2.13 | k141_543_27 | -
ID6P | D-Fructose 6-phosphate + ITP => D-Fructose 1,6-bisphosphate + H+ + IDP | cytosol | - | k141_479_44 | -
Mannose 1 phosphate guanylyltransferase | GTP + H+ + D-Mannose 1-phosphate => GDP-D-mannose + Diphosphate | cytosol | 2.7.7.13 | k141_236_7 or k141_57_35 or k141_846_37 | -
D sorbitol dehydrogenase  D fructose producing | Nicotinamide adenine dinucleotide + D-Sorbitol => D-Fructose + H+ + Nicotinamide adenine dinucleotide - reduced | cytosol | 1.1.1.14, 1.1.1.15 | k141_1032_32 | -
UTP:D-fructose-6-phosphate 1-phosphotransferase EC:2.7.1.11 | D-Fructose 6-phosphate + UTP => D-Fructose 1,6-bisphosphate + H+ + UDP | cytosol | - | k141_479_44 | -

Genes: k141_479_44, k141_543_27, k141_236_7, k141_57_35, k141_846_37, k141_1032_32

Subsystem: Fructose and mannose metabolism